KBase model GCF_000973085.1: Fatty acid biosynthesis
Organism: Sneathia vaginalis
5 reactions and 1 gene.
The model file names no subsystems; reactions are grouped by the subsystem or pathway that their identifiers have in BiGG, VMH, KEGG or MetaCyc, so a group may be only a fragment of its pathway.

1. fatty-acid--CoA ligase (hexadecenoate), peroxisomal (rxn09450_c0)
   ATP + CoA + hexadecenoate → PPi + AMP + Hexadecenoyl-CoA  (cytosol)
   Genes: VC03_RS03720

2. Palmitate:CoA ligase (AMP-forming) (rxn00947_c0), EC 6.2.1.3
   ATP + CoA + Palmitate → PPi + AMP + H+ + Palmitoyl-CoA  (cytosol)
   Genes: VC03_RS03720

3. fatty-acyl-ACP synthase (n-C14:0ACP), mitochondrial (rxn09436_c0)
   H2O + 2 NADP + CO2 + Myristoyl-ACP + ACP → 2 NADPH + 2 H+ + Dodecanoyl-ACP + Malonyl-acyl-carrierprotein-  (cytosol)

4. FabH (rxn08766_c0), EC 2.3.1.180
   CoA + CO2 + Acetoacetyl-ACP → Acetyl-CoA + Malonyl-acyl-carrierprotein-  (cytosol)

5. Acetyl-CoA:carbon-dioxide ligase (ADP-forming) (rxn00533_c0), EC 6.4.1.2
   ATP + Acetyl-CoA + H2CO3 → ADP + Phosphate + H+ + Malonyl-CoA  (cytosol)